Pyruvate metabolism in Enterococcus mundtii
Subsystem of 53346.53 (emmamglass/PATHGENN), a genome-scale metabolic model of Enterococcus mundtii. It holds 13 reactions and 23 genes.
The model file names no subsystems; reactions are grouped by the subsystem or pathway that their identifiers have in BiGG, VMH, KEGG or MetaCyc, so a group may be only a fragment of its pathway.
The model names genes by KEGG entries, such as bon:A361_02260. These are probably homologs, not this organism's own genes.

1. (S)-Lactate:oxygen 2-oxidoreductase(decarboxylating) (rxn00229_c), EC 1.13.12.4
   L-Lactate + O2 → H2O + CO2 + Acetate  (cytosol)
   Genes: bon:A361_02260

2. ATP:acetate adenylyltransferase (rxn32413_c), EC 6.2.1.1
   Acetate + ATP → Acetyl adenylate + PPi  (cytosol)
   Genes: llm:llmg_0627 or msv:Mesil_1587

3. Acetyl Adenylate:Coa Acetyltransferase (rxn33484_c), EC 6.2.1.1
   CoA + Acetyl adenylate ⇌ AMP + Acetyl-CoA + H+  (cytosol)
   Genes: llm:llmg_0627 or msv:Mesil_1587

4. Pyruvate Formate Lyase (rxn34258_c), EC 2.3.1.54
   CoA + Pyruvate ⇌ Acetyl-CoA + Formate  (cytosol)
   Genes: emu:EMQU_1120

5. Oxaloacetate Carboxy-Lyase (Pyruvate-Forming) (rxn00162_c), EC 1.1.1.38, 1.1.1.40, 4.1.1.112
   Oxaloacetate + H+ → CO2 + Pyruvate  (cytosol)
   Genes: emu:EMQU_1781 or gan:UMN179_01974

6. D-Lactate Dehydrogenase (rxn34235_c), EC 1.1.1.28
   NAD + D-Lactate ⇌ NADH + Pyruvate + H+  (cytosol)
   Genes: emu:EMQU_2453

7. NTP:pyruvate O2-phosphotransferase (rxn01667_c), EC 2.7.1.40
   NTP + Pyruvate ⇌ NDP + Phosphoenolpyruvate + H+  (cytosol)
   Genes: emu:EMQU_1004

8. 'malic' enzyme (rxn37872_c), EC 1.1.1.38, 1.1.1.39
   L-Malate + NAD ⇌ NADH + CO2 + Pyruvate  (cytosol)
   Genes: cac:CA_C1589

9. Pyruvate:oxygen 2-oxidoreductase (phosphorylating) (rxn00152_c), EC 1.2.3.3
   O2 + Phosphate + Pyruvate + H+ → Acetylphosphate + CO2 + H2O2  (cytosol)
   Genes: emu:EMQU_0017

10. Acylphosphatase (rxn34196_c), EC 3.6.1.7
   H2O + Acetylphosphate → Phosphate + Acetate + H+  (cytosol)
   Genes: emu:EMQU_1910

11. Glyoxalase Ii (rxn33079_c), EC 3.1.2.6
   (R)-S-Lactoylglutathione + H2O ⇌ GSH + D-Lactate + H+  (cytosol)
   Genes: bbau:AEM51_01700 or myg:ASO20_01050 or emu:EMQU_1217 or phx:KGNDJEFE_00345 or erm:EYR00_07515

12. (R)-S-Lactoylglutathione methylglyoxal-lyase (isomerizing) (rxn38132_c), EC 4.4.1.5
   (R)-S-Lactoylglutathione ⇌ 2-Oxopropanal + GSH  (cytosol)
   Genes: emu:EMQU_2027 or vhl:BME96_05240 or emu:EMQU_0335 or blon:BLIJ_0295 or mmed:Mame_04769 or emu:EMQU_1560

13. (R)-Lactate Hydro-Lyase (rxn08659_c), EC 4.2.1.130
   H2O + 2-Oxopropanal → H+ + D-Lactate  (cytosol)
   Genes: amyc:CU254_23335